Alanine and aspartate metabolism in Acinetobacter baumannii strain 470.773
Subsystem of iCN718 strain model 470.773, a genome-scale metabolic model of Acinetobacter baumannii strain 470.773. It holds 8 reactions and 10 genes.

1. Alanyl-tRNA synthetase (ALATRS), EC 6.1.1.7
   L-Alanine + ATP C10H12N5O13P3 + TRNA(Ala) <=> L-Alanyl-tRNA(Ala) + AMP C10H12N5O7P + Diphosphate  (cytosol)
   Genes: ABAYE2595

2. Aspartate racemase (ASPR), EC 5.1.1.13
   D-Aspartate <=> L-Aspartate  (cytosol)
   Genes: ABAYE1354

3. Aspartate transaminase (ASPTA), EC 2.6.1.1
   2-Oxoglutarate + L-Aspartate <=> L-Glutamate + Oxaloacetate  (cytosol)
   Genes: ABAYE0951

4. Aspartyl-tRNA(Asn) amidotransferase (ASNTRAT), EC 6.3.5.6
   L-Aspartyl-tRNA(Asn) + ATP C10H12N5O13P3 + L-Glutamine + H2O <=> ADP C10H12N5O10P2 + L-Asparaginyl-tRNA(Asn) + L-Glutamate + H+ + Phosphate  (cytosol)
   Genes: gatB [ABAYE0697] and ABAYE0698 and ABAYE0699

5. Aspartyl-tRNA synthetase (ASPTRS), EC 6.1.1.12, 6.1.1.23
   L-Aspartate + ATP C10H12N5O13P3 + TRNA(Asp) => AMP C10H12N5O7P + L-Aspartyl-tRNA(Asp) + Diphosphate  (cytosol)
   Genes: ABAYE0588

6. Asparagine synthase (glutamine-hydrolysing) (ASNS1), EC 6.3.5.4
   L-Aspartate + ATP C10H12N5O13P3 + L-Glutamine + H2O => AMP C10H12N5O7P + L-Asparagine + L-Glutamate + H+ + Diphosphate  (cytosol)

7. L-asparaginase (ASNN), EC 3.5.1.1, 3.5.1.38, 3.5.5.4
   L-Asparagine + H2O => L-Aspartate + Ammonium  (cytosol)
   Genes: ABAYE3351 or ABAYE2188

8. Nalpha-(beta-alanyl)-L-histidine hydrolase IR (NBAHH_ir)
   L-Carnosine + H2O => Beta-Alanine + L-Histidine  (cytosol)
   Genes: ABAYE1209